Biosynthesis of amino acids - Trachypithecus francoisi (Francois's langur)
KEGG pathway tfn01230
Organism: Trachypithecus francoisi (Francois's langur) (Eukaryotes > Animals > Mammals > Primates)
Genes are placed on KEGG's reference pathway by orthology. The organism may not use every step.
Class: Pathway map

This map presents a modular architecture of the biosynthesis pathways of twenty amino acids, which may be viewed as consisting of the core part and its extensions. The core part is the KEGG module for conversion of three-carbon compounds from glyceraldehyde-3P to pyruvate, together with the pathways around serine and glycine. This KEGG module is the most conserved one in the KEGG MODULE database and is found in almost all the completely sequenced genomes. The extensions are the pathways containing the reaction modules RM001, RM033, RM032, and RM002 for biosynthesis of branched-chain amino acids (left) and basic amino acids (bottom), and the pathways for biosynthesis of histidine and aromatic amino acids (top right). It is interesting to note that the so-called essential amino acids that cannot be synthesized in human and other organisms generally appear in these extensions. Furthermore, the bottom extension of basic amino acids appears to be most divergent containing multiple pathways for lysine biosynthesis and multiple gene sets for arginine biosynthesis.

## Glycolysis, core module involving three-carbon compounds (module M00002, complete in this genome)
1) Glycerone phosphate <=> D-Glyceraldehyde 3-phosphate. D-Glyceraldehyde 3-phosphate <=> Glycerone phosphate (R01015, EC 5.3.1.1). Catalysed by triosephosphate isomerase (TIM): 117080198, 117085888, TPI1 (117090619).
2) D-Glyceraldehyde 3-phosphate <=> 3-Phospho-D-glyceroyl phosphate. D-Glyceraldehyde 3-phosphate + Orthophosphate + NAD+ <=> 3-Phospho-D-glyceroyl phosphate + NADH + H+ (R01061, EC 1.2.1.12). Catalysed by glyceraldehyde 3-phosphate dehydrogenase (phosphorylating): 117062271, 117065216, GAPDH (117090640), 117094935, 117099608.
3) 3-Phospho-D-glyceroyl phosphate <=> 3-Phospho-D-glycerate. ATP + 3-Phospho-D-glycerate <=> ADP + 3-Phospho-D-glyceroyl phosphate (R01512, EC 2.7.2.3). Catalysed by phosphoglycerate kinase: 117074178, PGK1 (117078292), PGK2 (117087339).
4) 3-Phospho-D-glycerate <=> 2-Phospho-D-glycerate. 2-Phospho-D-glycerate <=> 3-Phospho-D-glycerate (R01518, EC 5.4.2.11). Catalysed by 2,3-bisphosphoglycerate-dependent phosphoglycerate mutase: PGAM1 (117069056), PGAM2 (117073291), 117095152.
5) 2-Phospho-D-glycerate <=> Phosphoenolpyruvate. 2-Phospho-D-glycerate <=> Phosphoenolpyruvate + H2O (R00658, EC 4.2.1.11). Catalysed by enolase 1/2/3: ENO3 (117067862), 117073012, ENO2 (117090605), ENO1 (117093366); enolase 4: ENO4 (117066284).
6) Phosphoenolpyruvate => Pyruvate. ATP + Pyruvate <=> ADP + Phosphoenolpyruvate (R00200, EC 2.7.1.40). Catalysed by pyruvate kinase: PKM (117070409); pyruvate kinase isozymes R/L: PKLR (117074608).

## Urea cycle (module M00029, complete in this genome)
1) Ammonia => Carbamoyl phosphate. 2 ATP + Ammonia + CO2 + H2O <=> 2 ADP + Orthophosphate + Carbamoyl phosphate (R00149, EC 6.3.4.16). Catalysed by carbamoyl-phosphate synthase (ammonia): CPS1 (117094576).
2) Carbamoyl phosphate + L-Ornithine => L-Citrulline. Carbamoyl phosphate + L-Ornithine <=> Orthophosphate + L-Citrulline (R01398, EC 2.1.3.3). Catalysed by ornithine carbamoyltransferase: OTC (117078533).
3) L-Citrulline + L-Aspartate => N-(L-Arginino)succinate. ATP + L-Citrulline + L-Aspartate <=> AMP + Diphosphate + N-(L-Arginino)succinate (R01954, EC 6.3.4.5). Catalysed by argininosuccinate synthase: 117064487, 117073064, ASS1 (117073287).
4) N-(L-Arginino)succinate => L-Arginine + Fumarate. N-(L-Arginino)succinate <=> Fumarate + L-Arginine (R01086, EC 4.3.2.1). Catalysed by argininosuccinate lyase: ASL (117072920).
5) L-Arginine => L-Ornithine + Urea. L-Arginine + H2O <=> L-Ornithine + Urea (R00551, EC 3.5.3.1). Catalysed by arginase: ARG2 (117069435), ARG1 (117097530).

## Pentose phosphate pathway, non-oxidative phase, fructose-6P => ribose-5P (module M00007, complete in this genome)
1) D-Fructose 6-phosphate + D-Glyceraldehyde 3-phosphate <=> D-Erythrose 4-phosphate + D-Xylulose 5-phosphate (R01067, EC 2.2.1.1). Catalysed by transketolase: TKTL1 (117064471), TKT (117083001), TKTL2 (117086078).
2) D-Erythrose 4-phosphate + D-Fructose 6-phosphate <=> Sedoheptulose 7-phosphate + D-Glyceraldehyde 3-phosphate. Sedoheptulose 7-phosphate + D-Glyceraldehyde 3-phosphate <=> D-Erythrose 4-phosphate + D-Fructose 6-phosphate (R08575, EC 2.2.1.2). Catalysed by transaldolase: TALDO1 (117079846).
3) Sedoheptulose 7-phosphate + D-Glyceraldehyde 3-phosphate <=> D-Ribose 5-phosphate + D-Xylulose 5-phosphate (R01641, EC 2.2.1.1). Catalysed by transketolase: TKTL1, TKT, TKTL2.
4) D-Xylulose 5-phosphate <=> D-Ribulose 5-phosphate. D-Ribulose 5-phosphate <=> D-Xylulose 5-phosphate (R01529, EC 5.1.3.1). Catalysed by ribulose-phosphate 3-epimerase: RPE (117094582).
5) D-Ribulose 5-phosphate <=> D-Ribose 5-phosphate. D-Ribose 5-phosphate <=> D-Ribulose 5-phosphate (R01056, EC 5.3.1.6). Catalysed by ribose 5-phosphate isomerase A: 117062879, 117062891.

## Citrate cycle, first carbon oxidation, oxaloacetate => 2-oxoglutarate (module M00010, complete in this genome)
1) Oxaloacetate + Acetyl-CoA => Citrate. Citrate + CoA <=> Acetyl-CoA + H2O + Oxaloacetate (R00351, EC 2.3.3.1). Catalysed by citrate synthase: CS (117089937).
2) Citrate => Isocitrate. Citrate <=> cis-Aconitate + H2O (R01325, EC 4.2.1.3). Catalysed by aconitate hydratase: ACO2 (117096413), 117098275, ACO1 (117098703). Then: Isocitrate <=> cis-Aconitate + H2O (R01900, EC 4.2.1.3). Catalysed by aconitate hydratase: ACO2, 117098275, ACO1. Alternatively: Citrate <=> Isocitrate (R01324, EC 4.2.1.3). Catalysed by aconitate hydratase: ACO2, 117098275, ACO1.
3) Isocitrate => 2-Oxoglutarate. Isocitrate + NADP+ <=> Oxalosuccinate + NADPH + H+ (R01899, EC 1.1.1.42). Catalysed by isocitrate dehydrogenase: IDH2 (117070221), IDH1 (117094592). Then: Oxalosuccinate <=> 2-Oxoglutarate + CO2 (R00268, EC 1.1.1.42). Catalysed by isocitrate dehydrogenase: IDH2, IDH1. Alternatively: Isocitrate + NADP+ <=> 2-Oxoglutarate + CO2 + NADPH + H+ (R00267, EC 1.1.1.42). Catalysed by isocitrate dehydrogenase: IDH2, IDH1. Alternatively: Isocitrate + NAD+ <=> 2-Oxoglutarate + CO2 + NADH + H+ (R00709, EC 1.1.1.41). Catalysed by isocitrate dehydrogenase (NAD+): IDH3G (117062480), IDH3B (117068555), IDH3A (117098828).

## Serine biosynthesis, glycerate-3P => serine (module M00020, complete in this genome)
1) 3-Phospho-D-glycerate <=> 3-Phosphonooxypyruvate. 3-Phospho-D-glycerate + NAD+ <=> 3-Phosphonooxypyruvate + NADH + H+ (R01513, EC 1.1.1.95). Catalysed by D-3-phosphoglycerate dehydrogenase / 2-oxoglutarate reductase: PHGDH (117076530).
2) 3-Phosphonooxypyruvate <=> O-Phospho-L-serine. O-Phospho-L-serine + 2-Oxoglutarate <=> 3-Phosphonooxypyruvate + L-Glutamate (R04173, EC 2.6.1.52). Catalysed by phosphoserine aminotransferase: PSAT1 (117098434).
3) O-Phospho-L-serine => L-Serine. O-Phospho-L-serine + H2O <=> L-Serine + Orthophosphate (R00582, EC 3.1.3.3). Catalysed by phosphoserine phosphatase: PSPH (117073525), 117083594.

## Proline biosynthesis, glutamate => proline (module M00015, complete in this genome)
1) L-Glutamate => L-Glutamyl 5-phosphate. ATP + L-Glutamate <=> ADP + L-Glutamyl 5-phosphate (R00239, EC 2.7.2.11). Catalysed by delta-1-pyrroline-5-carboxylate synthetase: ALDH18A1 (117069484).
2) L-Glutamyl 5-phosphate => L-Glutamate 5-semialdehyde. L-Glutamate 5-semialdehyde + Orthophosphate + NADP+ <=> L-Glutamyl 5-phosphate + NADPH + H+ (R03313, EC 1.2.1.41). Catalysed by delta-1-pyrroline-5-carboxylate synthetase: ALDH18A1.
3) L-Glutamate 5-semialdehyde => (S)-1-Pyrroline-5-carboxylate. L-Glutamate 5-semialdehyde <=> (S)-1-Pyrroline-5-carboxylate + H2O (R03314). Non-enzymatic.
4) (S)-1-Pyrroline-5-carboxylate => L-Proline. L-Proline + NADP+ <=> (S)-1-Pyrroline-5-carboxylate + NADPH + H+ (R01251, EC 1.5.1.2). Catalysed by pyrroline-5-carboxylate reductase: PYCR1 (117066357), PYCR2 (117074182), PYCR3 (117078838).

## Cysteine biosynthesis, homocysteine + serine => cysteine (module M00338, complete in this genome)
1) L-Serine + L-Homocysteine => L-Cystathionine. L-Serine + L-Homocysteine <=> L-Cystathionine + H2O (R01290, EC 4.2.1.22). Catalysed by cystathionine beta-synthase: CBS (117095839).
2) L-Cystathionine => L-Cysteine. L-Cystathionine + H2O <=> L-Cysteine + Ammonia + 2-Oxobutanoate (R01001, EC 4.4.1.1). Catalysed by cystathionine gamma-lyase: CTH (117092090).

## Further reactions
- 3-Methyl-2-oxobutanoic acid <=> L-Valine. L-Valine + 2-Oxoglutarate <=> 3-Methyl-2-oxobutanoic acid + L-Glutamate (R01214, EC 2.6.1.42). Catalysed by branched-chain amino acid aminotransferase: BCAT1 (117090386), BCAT2 (117091527).
- (S)-3-Methyl-2-oxopentanoic acid <=> L-Isoleucine. L-Isoleucine + 2-Oxoglutarate <=> (S)-3-Methyl-2-oxopentanoic acid + L-Glutamate (R02199, EC 2.6.1.42). Catalysed by branched-chain amino acid aminotransferase: BCAT1, BCAT2.
- L-Homocysteine => L-Methionine. 5-Methyltetrahydrofolate + L-Homocysteine <=> Tetrahydrofolate + L-Methionine (R00946, EC 2.1.1.13). Catalysed by 5-methyltetrahydrofolate--homocysteine methyltransferase: MTR (117076667).
- L-Glutamate => N-Acetyl-L-glutamate. Acetyl-CoA + L-Glutamate <=> CoA + N-Acetyl-L-glutamate (R00259, EC 2.3.1.1). Catalysed by N-acetylglutamate synthase: NAGS (117066899).
- L-Threonine => 2-Oxobutanoate. L-Threonine <=> 2-Oxobutanoate + Ammonia (R00996, EC 4.3.1.19). Catalysed by L-serine/L-threonine ammonia-lyase: SDSL (117089357), SDS (117089359).
- L-Methionine => S-Adenosyl-L-methionine. Orthophosphate + Diphosphate + S-Adenosyl-L-methionine <=> ATP + L-Methionine + H2O (R00177, EC 2.5.1.6). Catalysed by S-adenosylmethionine synthetase: MAT2A (117062131), MAT2B (117065506), MAT1A (117082298).
- N-Acetylornithine => L-Ornithine. N-Acetylornithine + H2O <=> Acetate + L-Ornithine (R00669, EC 3.5.1.14). Catalysed by aminoacylase: ACY1 (117082568).
- D-Fructose 6-phosphate <=> D-Fructose 1,6-bisphosphate. ATP + D-Fructose 6-phosphate <=> ADP + D-Fructose 1,6-bisphosphate (R00756, EC 2.7.1.11). Catalysed by 6-phosphofructokinase 1: PFKP (117082618), PFKM (117090211), PFKL (117094182).
- D-Fructose 1,6-bisphosphate <=> D-Glyceraldehyde 3-phosphate. D-Fructose 1,6-bisphosphate <=> Glycerone phosphate + D-Glyceraldehyde 3-phosphate (R01068, EC 4.1.2.13). Catalysed by fructose-bisphosphate aldolase, class I: ALDOC (117066436), ALDOA (117087612), ALDOB (117098904).
- Phenylpyruvate => L-Phenylalanine. L-Phenylalanine + 2-Oxoglutarate <=> Phenylpyruvate + L-Glutamate (R00694, EC 2.6.1.1). Catalysed by aspartate aminotransferase, cytoplasmic: GOT1 (117068718), GOT1L1 (117092261); aspartate aminotransferase, mitochondrial: 117062085, GOT2 (117087885).
- 3-(4-Hydroxyphenyl)pyruvate => L-Tyrosine. L-Tyrosine + 2-Oxoglutarate <=> 3-(4-Hydroxyphenyl)pyruvate + L-Glutamate (R00734, EC 2.6.1.1). Catalysed by aspartate aminotransferase, cytoplasmic: GOT1, GOT1L1; aspartate aminotransferase, mitochondrial: 117062085, GOT2.
- D-Ribose 5-phosphate => 5-Phospho-alpha-D-ribose 1-diphosphate. ATP + D-Ribose 5-phosphate <=> AMP + 5-Phospho-alpha-D-ribose 1-diphosphate (R01049, EC 2.7.6.1). Catalysed by ribose-phosphate pyrophosphokinase: 117063591, PRPS1L1 (117072512), PRPS1 (117077327), PRPS2 (117077407).
- Pyruvate => Oxaloacetate. ATP + Pyruvate + HCO3- <=> ADP + Orthophosphate + Oxaloacetate (R00344, EC 6.4.1.1). Catalysed by pyruvate carboxylase: PC (117081547).
- L-Aspartate <=> Oxaloacetate. L-Aspartate + 2-Oxoglutarate <=> Oxaloacetate + L-Glutamate (R00355, EC 2.6.1.1). Catalysed by aspartate aminotransferase, cytoplasmic: GOT1, GOT1L1; aspartate aminotransferase, mitochondrial: 117062085, GOT2.
- L-Aspartate => L-Asparagine. ATP + L-Aspartate + L-Glutamine + H2O <=> AMP + Diphosphate + L-Asparagine + L-Glutamate (R00578, EC 6.3.5.4). Catalysed by asparagine synthase (glutamine-hydrolysing): ASNS (117072537), 117079131.
- L-Glutamate => L-Glutamine. ATP + L-Glutamate + Ammonia <=> ADP + Orthophosphate + L-Glutamine (R00253, EC 6.3.1.2). Catalysed by glutamine synthetase: GLUL (117075840), 117099022.
- L-Threonine <=> Glycine. L-Threonine <=> Glycine + Acetaldehyde (R00751, EC 4.1.2.48). Catalysed by threonine aldolase: 117066573.
- Glycine <=> L-Serine. 5,10-Methylenetetrahydrofolate + Glycine + H2O <=> Tetrahydrofolate + L-Serine (R00945, EC 2.1.2.1). Catalysed by glycine hydroxymethyltransferase: SHMT1 (117074650), SHMT2 (117089893).
- L-Serine => Pyruvate. L-Serine <=> Pyruvate + Ammonia (R00220, EC 4.3.1.17, 4.3.1.19). Catalysed by L-serine/L-threonine ammonia-lyase: SDSL, SDS.
- 2-Oxoglutarate <=> L-Glutamate. L-Alanine + 2-Oxoglutarate <=> Pyruvate + L-Glutamate (R00258, EC 2.6.1.2). Catalysed by alanine transaminase: GPT (117079330), GPT2 (117087740).
- (S)-1-Pyrroline-5-carboxylate => L-Proline. L-Proline + NAD+ <=> (S)-1-Pyrroline-5-carboxylate + NADH + H+ (R01248, EC 1.5.1.2). Catalysed by pyrroline-5-carboxylate reductase: PYCR1, PYCR2, PYCR3.
- L-Phenylalanine => L-Tyrosine. Tetrahydrobiopterin + L-Phenylalanine + Oxygen <=> Dihydrobiopterin + L-Tyrosine + H2O (R01795, EC 1.14.16.1). Catalysed by phenylalanine-4-hydroxylase: PAH (117089527).
- L-Leucine <=> 4-Methyl-2-oxopentanoate. L-Leucine + 2-Oxoglutarate <=> 4-Methyl-2-oxopentanoate + L-Glutamate (R01090, EC 2.6.1.42). Catalysed by branched-chain amino acid aminotransferase: BCAT1, BCAT2.

## Modules complete in this genome
- Serine biosynthesis, glycerate-3P => serine (M00020)
- Urea cycle (M00029)
- Cysteine biosynthesis, homocysteine + serine => cysteine (M00338)
- Citrate cycle, first carbon oxidation, oxaloacetate => 2-oxoglutarate (M00010)
- Glycolysis, core module involving three-carbon compounds (M00002)
- PRPP biosynthesis, ribose-5P => PRPP (M00005)
- Pentose phosphate pathway, non-oxidative phase, fructose-6P => ribose-5P (M00007)
- Proline biosynthesis, glutamate => proline (M00015)
- Arginine biosynthesis, ornithine => arginine (M00844)
